One subsystem of The Consensus Genome-Scale Metabolic Model of Yeast (hongzhonglu/digital_cell_course), a genome-scale metabolic model of Saccharomyces cerevisiae S288C: 25 reactions and 42 genes.

1. mitochondrial alcohol dehydrogenase, EC 1.1.1.1
   acetaldehyde + H+ + NADH => ethanol + NAD  (mitochondrion)
   Genes: ADH4 [YGL256W] or ADH3 [YMR083W]
   Evidence: PMID 12499363
   KEGG R00754; MetaNetX MNXR95725

2. D-fructose 1-phosphate D-glyceraldehyde-3-phosphate-lyase, EC 4.1.2.13
   D-fructose 1-phosphate <=> D-glyceraldehyde + dihydroxyacetone phosphate  (cytoplasm)
   Genes: FBA1 [YKL060C]
   KEGG R02568; MetaNetX MNXR99460

3. fructose-bisphosphate aldolase, EC 4.1.2.13
   D-fructose 1,6-bisphosphate <=> dihydroxyacetone phosphate + glyceraldehyde 3-phosphate  (cytoplasm)
   Genes: FBA1 [YKL060C]
   Evidence: PMID 8435847
   MetaNetX MNXR124532

4. sedoheptulose 1,7-bisphosphate D-glyceraldehyde-3-phosphate-lyase, EC 4.1.2.13
   sedoheptulose 1,7-bisphosphate <=> D-erythrose 4-phosphate + dihydroxyacetone phosphate  (cytoplasm)
   Genes: FBA1 [YKL060C]
   KEGG R01829; MetaNetX MNXR99461

5. triose-phosphate isomerase, EC 5.3.1.1
   dihydroxyacetone phosphate <=> glyceraldehyde 3-phosphate  (cytoplasm)
   Genes: TPI1 [YDR050C]
   Evidence: PMID 6759603
   KEGG R01015; MetaNetX MNXR104918

6. glyceraldehyde-3-phosphate dehydrogenase, EC 1.2.1.12
   glyceraldehyde 3-phosphate + NAD + phosphate <=> 1,3-bisphospho-D-glycerate + H+ + NADH  (cytoplasm)
   Genes: TDH3 [YGR192C] or TDH1 [YJL052W] or TDH2 [YJR009C]
   Evidence: PMID 3905788
   KEGG R01061; MetaNetX MNXR100040

7. diphosphoglyceromutase, EC 5.4.2.11
   1,3-bisphospho-D-glycerate <=> 2,3-bisphospho-D-glyceric acid + H+  (cytoplasm)
   Genes: GPM1 [YKL152C]
   Evidence: PMID 6313356
   KEGG R01662; MetaNetX MNXR107112

8. phosphoglycerate kinase, EC 2.7.2.3
   1,3-bisphospho-D-glycerate + ADP <=> 3-phosphonato-D-glycerate(3-) + ATP  (cytoplasm)
   Genes: PGK1 [YCR012W]
   Evidence: PMID 6347186
   KEGG R01512; MetaNetX MNXR102538

9. phosphoglycerate mutase, EC 5.4.2.11
   3-phosphonato-D-glycerate(3-) <=> 2-phospho-D-glyceric acid  (cytoplasm)
   Genes: YOR283W or GPM1 [YKL152C]
   Evidence: PMID 3033435
   KEGG R01518; MetaNetX MNXR102547

10. enolase, EC 4.2.1.11
   2-phospho-D-glyceric acid <=> H2O + phosphoenolpyruvate  (cytoplasm)
   Genes: ERR2 [YPL281C] or ENO1 [YGR254W] or ENO2 [YHR174W] or ERR3 [YMR323W] or ERR1 [YOR393W]
   Evidence: PMID 7520111
   KEGG R00658; MetaNetX MNXR97932

11. pyruvate kinase, EC 2.7.1.40
   ADP + H+ + phosphoenolpyruvate => ATP + pyruvate  (cytoplasm)
   Genes: CDC19 [YAL038W] or PYK2 [YOR347C]
   Evidence: PMID 6185493
   KEGG R00200; MetaNetX MNXR103371

12. pyruvate decarboxylase, EC 4.1.1.-, 4.1.1.1, 4.1.1.43, 4.1.1.74
   H+ + pyruvate => acetaldehyde + CO2  (cytoplasm)
   Genes: PDC6 [YGR087C] or PDC1 [YLR044C] or PDC5 [YLR134W]
   KEGG R00224; MetaNetX MNXR103379

13. aldehyde dehydrogenase (acetaldehyde, NADP), EC 1.2.1.4
   acetaldehyde + H2O + NADP(+) => acetate + 2 H+ + NADPH  (cytoplasm)
   Genes: ALD6 [YPL061W]
   Evidence: PMID 15256563
   KEGG R00711; MetaNetX MNXR95750

14. pyruvate decarboxylase (acetoin-forming), EC 4.1.1.-, 4.1.1.1, 4.1.1.43, 4.1.1.74
   acetaldehyde + H+ + pyruvate => (R)-acetoin + CO2  (cytoplasm)
   Genes: PDC6 [YGR087C] or PDC1 [YLR044C] or PDC5 [YLR134W]
   Evidence: PMID 12902239
   MetaNetX MNXR103380

15. alcohol dehydrogenase, (acetaldehyde to ethanol), EC 1.1.1.1
   acetaldehyde + H+ + NADH => ethanol + NAD  (cytoplasm)
   Genes: ADH5 [YBR145W] or ADH1 [YOL086C]
   Evidence: PMID 12499363
   KEGG R00754; MetaNetX MNXR95725

16. acetaldehyde dehydrogenase, EC 1.2.1.3
   acetaldehyde + H2O + NAD => acetate + 2 H+ + NADH  (cytoplasm)
   Genes: HFD1 [YMR110C] or ALD2 [YMR170C] or ALD5 [YER073W] or ALD4 [YOR374W]
   KEGG R00710; MetaNetX MNXR95749
   Note: MetaNetX ID curated (PR #220) | KEGG ID curated (PR #220) | model.S(601,851) curated (PR #222)

17. hexokinase (D-fructose:ATP), EC 2.7.1.1
   ATP + D-fructose => ADP + D-fructose 6-phosphate + H+  (cytoplasm)
   Genes: NGK1 [YLR446W] or HXK1 [YFR053C] or HXK2 [YGL253W]
   KEGG R00760; MetaNetX MNXR106668

18. glucose-6-phosphate isomerase, EC 5.3.1.9
   D-glucose 6-phosphate <=> D-fructose 6-phosphate  (cytoplasm)
   Genes: PGI1 [YBR196C]
   Evidence: PMID 8435847
   KEGG R00771; MetaNetX MNXR106678
   Note: alternative MetaNetX ID MNXR130328 (PR #220)

19. phosphofructokinase, EC 2.7.1.11
   ATP + D-fructose 6-phosphate => ADP + D-fructose 1,6-bisphosphate + H+  (cytoplasm)
   Genes: PFK1 [YGR240C] and PFK2 [YMR205C]
   Evidence: PMID 3007939
   KEGG R00756; MetaNetX MNXR106666

20. hexokinase (D-glucose:ATP), EC 2.7.1.1, 2.7.1.2
   ATP + D-glucose => ADP + D-glucose 6-phosphate + H+  (cytoplasm)
   Genes: NGK1 [YLR446W] or GLK1 [YCL040W] or HXK1 [YFR053C] or HXK2 [YGL253W] or EMI2 [YDR516C]
   Evidence: PMID 6394965
   KEGG R00299; MetaNetX MNXR100612

21. hexokinase (D-mannose:ATP), EC 2.7.1.1
   ATP + D-mannose => ADP + D-mannose 6-phosphate + H+  (cytoplasm)
   Genes: NGK1 [YLR446W] or HXK1 [YFR053C] or HXK2 [YGL253W]
   KEGG R01326; MetaNetX MNXR95795

22. pyruvate dehydrogenase, EC 1.2.4.1, 1.8.1.4, 2.3.1.12
   CoA + NAD + pyruvate => acetyl-CoA + CO2 + NADH  (mitochondrion)
   Genes: PDB1 [YBR221C] and PDA1 [YER178W] and LPD1 [YFL018C] and PDX1 [YGR193C] and LAT1 [YNL071W]
   Evidence: PMID 8433986
   KEGG R00209; MetaNetX MNXR102425

23. alpha-D-Glucose 6-phosphate ketol-isomerase, EC 5.1.3.15
   alpha-D-Glucose 6-phosphate <=> beta-D-Glucose 6-phosphate  (cytoplasm)
   Genes: YMR099C
   KEGG R02739; MetaNetX MNXR99911
   Note: added after new annotation (PR #142)

24. phosphofructokinase (s7p), EC 2.7.1.11
   ATP + sedoheptulose 7-phosphate => ADP + H+ + sedoheptulose 1,7-bisphosphate  (cytoplasm)
   Genes: PFK1 [YGR240C] and PFK2 [YMR205C]
   KEGG R01843; MetaNetX MNXR102510

25. sedoheptulose bisphosphatase, EC 3.1.3.37
   H2O + sedoheptulose 1,7-bisphosphate => phosphate + sedoheptulose 7-phosphate  (cytoplasm)
   Genes: SHB17 [YKR043C]
   Evidence: PMID 21663798, 22672422
   KEGG R01845; MetaNetX MNXR104279
   Note: model.S(610,855) curated (PR #222)

Genes: ADH4, ADH3, ALD6, FBA1, GPM1, ERR2, ENO1, ENO2, ERR3, ERR1, PGI1, TDH3, TDH1, TDH2, NGK1, HXK1, HXK2, GLK1, EMI2, PFK1, PFK2, PGK1, YOR283W, PDC6, PDC1, PDC5, PDB1, PDA1, LPD1, PDX1, LAT1, CDC19, PYK2, TPI1, ADH5, ADH1, HFD1, ALD2, ALD5, ALD4, SHB17, YMR099C

Subsystem: Glycolysis / gluconeogenesis